Riboflavin metabolism in Gardnerella vaginalis
Subsystem of 2702.92 (emmamglass/bacterialvaginosis_interactions), a genome-scale metabolic model of Gardnerella vaginalis. It holds 4 reactions and 3 genes.
The model file names no subsystems; reactions are grouped by the subsystem or pathway that their identifiers have in BiGG, VMH, KEGG or MetaCyc, so a group may be only a fragment of its pathway.
Gene identifiers with a prefix, such as sbr:SY1_23010, appear to be sequence matches in KEGG and can belong to other species.

reaction | equation | compartment | EC | gene rule | PMID
ATP:riboflavin 5'-phosphotransferase | Riboflavin + ATP <-> ADP + FMN | cytosol | 2.7.1.26 | sbr:SY1_23010 or gvg:HMPREF0421_20346 | -
ATP:FMN adenylyltransferase | ATP + FMN -> FAD + PPi | cytosol | 2.7.7.2 | sbr:SY1_23010 or gvg:HMPREF0421_20346 | -
5-amino-6-(5-phosphoribitylamino)uracil phosphatase | 5-Amino-6--5-phosphoribitylaminouracil + H2O -> 4--1-D-Ribitylamino-5-aminouracil + Phosphate | cytosol | 3.1.3.-, 3.1.3.104 | clt:CM240_0372 | -
FAD nucleotidohydrolase | FAD + H2O -> FMN + AMP + 2 H+ | cytosol | 3.6.1.18, 3.6.1.9 | - | -